One subsystem of finalModels (diCenzo-GC/S_meliloti_pSymA_swapping), a genome-scale metabolic model of an organism or community that the file does not name: 11 reactions and 13 genes.
The model file names no subsystems; reactions are grouped by the subsystem or pathway that their identifiers have in BiGG, VMH, KEGG or MetaCyc, so a group may be only a fragment of its pathway.

reaction | equation | compartment | EC | gene rule | PMID
Pantoate NADP 2 oxidoreductase | NADP + Pantoate <=> NADPH + H+ + 2-Dehydropantoate | cytosol | 1.1.1.169 | smc04346 or (smc04346) | -
5,10-Methylenetetrahydrofolate:3-methyl-2-oxobutanoate | 5-10-Methylenetetrahydrofolate + H2O + 3-Methyl-2-oxobutanoate <=> Tetrahydrofolate + 2-Dehydropantoate | cytosol | 2.1.2.11 | (smc01881 or Annotated_BL225C.CDS.12818) or ((smc01881 or (smb20821)) or (Annotated_BL225C.CDS.11398 or Annotated_BL225C.CDS.11397)) | -
2,3-Dihydroxy-3-methylbutanoate:NADP+ oxidoreductase (isomerizing) | NADPH + H+ + ALCTT <=> NADP + 2,3-Dihydroxy-isovalerate | cytosol | 1.1.1.86 | smc04346 or (smc04346) | -
2,3-Dihydroxy-3-methylbutanoate hydro-lyase | 2,3-Dihydroxy-isovalerate => H2O + 3-Methyl-2-oxobutanoate | cytosol | 4.2.1.9 | (smc04144 or smc04045) or ((smc04144 or smc04045)) | -
CoA:apo-[acyl-carrier-protein] pantetheinephosphotransferase | CoA + apo-ACP <=> Adenosine 3-5-bisphosphate + ACP | cytosol | 2.7.8.-, 2.7.8.7 | smc02654 or (smc02654) | -
ATP:pantothenate 4'-phosphotransferase | PAN + ATP <=> ADP + 4-phosphopantothenate | cytosol | 2.7.1.33 | smc02567 or (smc02567) | -
phosphopantothenate-cysteine ligase | CTP + L-Cysteine + 4-phosphopantothenate => PPi + CMP + (R)-4'-Phosphopantothenoyl-L-cysteine | cytosol | 6.3.2.5 | smc01161 or (smc01161) | -
N-[(R)-4'-Phosphopantothenoyl]-L-cysteine carboxy-lyase | H+ + (R)-4'-Phosphopantothenoyl-L-cysteine => CO2 + Phosphopantetheine | cytosol | 4.1.1.36 | (smc01161 and smc01161) or ((smc01161 and smc01161)) | -
ATP:pantetheine-4'-phosphate adenylyltransferase | ATP + Phosphopantetheine <=> PPi + Dephospho-CoA | cytosol | 2.7.7.3 | smc01209 or (smc01209) | -
ATP:dephospho-CoA 3'-phosphotransferase | ATP + Dephospho-CoA => CoA + ADP | cytosol | 2.7.1.24 | smc02790 or (smc02790) | -
4 Phosphopantothenate L cysteine ligase | ATP + L-Cysteine + 4-phosphopantothenate => PPi + AMP + (R)-4'-Phosphopantothenoyl-L-cysteine | cytosol | 6.3.2.5, 6.3.2.51 | smc01161 or (smc01161) | -

Genes: smc02790, smc04144, smc04045, smc01881, Annotated_BL225C.CDS.12818, smb20821, Annotated_BL225C.CDS.11398, Annotated_BL225C.CDS.11397, smc04346, smc01209, smc01161, smc02654, smc02567

Subsystem: Pantothenate and CoA biosynthesis